Gut microbiome atlas model msp_0429: D-Alanine metabolism
Organism: Alistipes timonensis (metagenomic species pangenome msp_0429)
3 reactions.
The model file names no subsystems; reactions are grouped by the subsystem or pathway that their identifiers have in BiGG, VMH, KEGG or MetaCyc, so a group may be only a fragment of its pathway.

1. L-Alanine racemase, EC 5.1.1.1
   L-Alanine <=> D-Alanine  (cytosol)

2. D-Alanine:2-oxoglutarate aminotransferase, EC 2.6.1.21
   2-Oxoglutarate + D-Alanine <=> Pyruvate + D-Glutamate  (cytosol)

3. D-AlanineD-Alanine ligase (ADP-forming), EC 6.3.2.4
   ATP + 2 D-Alanine => ADP + Phosphate + H+ + Ala-Ala  (cytosol)